One subsystem of Lactobacillus delbrueckii subsp. indicus DSM 15996 (Tjmoutinho/Lactobacillus), a genome-scale metabolic model of Lactobacillus delbrueckii subsp. indicus DSM 15996: 40 reactions and 41 genes.
The model file names no subsystems; reactions are grouped by the subsystem or pathway that their identifiers have in BiGG, VMH, KEGG or MetaCyc, so a group may be only a fragment of its pathway.

reaction | equation | compartment | EC | gene rule | PMID
ATP:CMP phosphotransferase | ATP + CMP + H+ <-> ADP + CDP | cytosol | 2.7.4.14, 2.7.4.25 | 1423824_._3_._peg_._646 | -
ATP:dCMP phosphotransferase | ATP + H+ + dCMP <-> ADP + dCDP | cytosol | 2.7.4.14, 2.7.4.25 | 1423824_._3_._peg_._646 | -
2'-Deoxycytidine 5'-monophosphate phosphohydrolase | H2O + dCMP -> Phosphate + Deoxycytidine | cytosol | 3.1.3.-, 3.1.3.5 | 1423824_._3_._peg_._1054 | -
Deoxycytidine aminohydrolase | H2O + H+ + Deoxycytidine -> NH3 + Deoxyuridine | cytosol | 3.5.4.14, 3.5.4.5 | 1423824_._3_._peg_._1802 or 1423824_._3_._peg_._1103 | -
ATP:deoxyuridine 5'-phosphotransferase | ATP + Deoxyuridine <-> ADP + H+ + dUMP | cytosol | 2.7.1.21 | 1423824_._3_._peg_._1270 | -
dCTP aminohydrolase (dUMP-forming) | 2 H2O + dCTP <-> PPi + NH3 + H+ + dUMP | cytosol | 3.5.4.30 | 1423824_._3_._peg_._1802 | -
ATP:dUMP phosphotransferase | ATP + H+ + dUMP <-> ADP + dUDP | cytosol | 2.7.4.4, 2.7.4.9 | 1423824_._3_._peg_._1094 | -
2'-Deoxyuridine 5'-monophosphate phosphohydrolase | H2O + dUMP -> Phosphate + Deoxyuridine | cytosol | 3.1.3.5 | 1423824_._3_._peg_._1054 | -
5,10-Methylenetetrahydrofolate:dUMP C-methyltransferase | 5-10-Methylenetetrahydrofolate + dUMP -> dTMP + Dihydrofolate | cytosol | 2.1.1.45 | 1423824_._3_._peg_._1182 | -
Thymidylate 5'-phosphohydrolase | H2O + dTMP -> Phosphate + Thymidine | cytosol | 3.1.3.35, 3.1.3.5 | 1423824_._3_._peg_._1054 | -
ATP:thymidine 5'-phosphotransferase | ATP + Thymidine <-> ADP + H+ + dTMP | cytosol | 2.7.1.21 | 1423824_._3_._peg_._1270 | -
ATP:dTMP phosphotransferase | ATP + H+ + dTMP <-> ADP + dTDP | cytosol | 2.7.4.12, 2.7.4.13, 2.7.4.9 | 1423824_._3_._peg_._790 | -
dCMP aminohydrolase | H2O + H+ + dCMP -> NH3 + dUMP | cytosol | 3.5.4.12 | 1423824_._3_._peg_._1441 | -
Orotidine-5'-phosphate:diphosphate phospho-alpha-D-ribosyl-transferase | PRPP + Orotate -> PPi + H+ + Orotidylic acid | cytosol | 2.4.2.10 | 1423824_._3_._peg_._928 or 1423824_._3_._peg_._1118 | -
orotidine-5'-phosphate carboxy-lyase (UMP-forming) | H+ + Orotidylic acid -> CO2 + UMP | cytosol | 4.1.1.23 | 1423824_._3_._peg_._929 | -
Uridine 5'-monophosphate phosphohydrolase | H2O + UMP -> Phosphate + Uridine | cytosol | 3.1.3.5 | 1423824_._3_._peg_._1054 | -
Uridine:phosphate alpha-D-ribosyltransferase | Phosphate + Uridine <-> Uracil + Ribose 1-phosphate | cytosol | 2.4.2.2, 2.4.2.3 | 1423824_._3_._peg_._1905 | -
uracil hydro-lyase (adding D-ribose 5-phosphate;pseudouridine-5'-phosphate-forming) | Uracil + ribose-5-phosphate -> H2O + Pseudouridine 5'-phosphate | cytosol | 3.2.-.-, 4.2.1.70 | 1423824_._3_._peg_._1244 and 1423824_._3_._peg_._1520 and 1423824_._3_._peg_._643 | -
UMP:diphosphate phospho-alpha-D-ribosyltransferase | Uracil + PRPP -> PPi + H+ + UMP | cytosol | 2.4.2.9 | (1423824_._3_._peg_._1543 or 1423824_._3_._peg_._797) and 1423824_._3_._peg_._1266 | -
GTP:uridine 5'-phosphotransferase | GTP + Uridine <-> GDP + H+ + UMP | cytosol | 2.7.1.48 | 1423824_._3_._peg_._989 or 1423824_._3_._peg_._990 | -
ATP:UMP phosphotransferase | ATP + H+ + UMP <-> ADP + UDP | cytosol | 2.7.4.14, 2.7.4.22, 2.7.4.4 | 1423824_._3_._peg_._306 or 1423824_._3_._peg_._1094 | -
ATP:uridine 5'-phosphotransferase | ATP + Uridine <-> ADP + H+ + UMP | cytosol | 2.7.1.48 | 1423824_._3_._peg_._989 or 1423824_._3_._peg_._990 | -
ITP:uridine 5'-phosphotransferase | ITP + Uridine <-> H+ + IDP + UMP | cytosol | 2.7.1.48 | 1423824_._3_._peg_._989 or 1423824_._3_._peg_._990 | -
ITP:cytidine 5'-phosphotransferase | ITP + Cytidine <-> CMP + H+ + IDP | cytosol | 2.7.1.48 | 1423824_._3_._peg_._646 | -
(S)-Dihydroorotate amidohydrolase | H2O + S-Dihydroorotate <-> H+ + N-Carbamoyl-L-aspartate | cytosol | 3.5.2.3 | 1423824_._3_._peg_._1502 or 1423824_._3_._peg_._1545 | -
2',3'-Cyclic CMP 3'-nucleotidohydrolase | H2O + 2',3'-Cyclic CMP -> H+ + 3'-CMP | cytosol | 3.1.4.16 | 1423824_._3_._peg_._623 | -
Cytidine-5'-monophosphate phosphohydrolase | H2O + CMP -> Phosphate + Cytidine | cytosol | 3.1.3.5, 3.1.3.91 | 1423824_._3_._peg_._1054 | -
GTP:cytidine 5'-phosphotransferase | GTP + Cytidine <-> GDP + CMP + H+ | cytosol | 2.7.1.-, 2.7.1.48 | 1423824_._3_._peg_._989 or 1423824_._3_._peg_._990 | -
ATP:cytidine 5'-phosphotransferase | ATP + Cytidine <-> ADP + CMP + H+ | cytosol | 2.7.1.-, 2.7.1.213, 2.7.1.48 | 1423824_._3_._peg_._989 or 1423824_._3_._peg_._990 | -
UTP:cytidine 5'-phosphotransferase | UTP + Cytidine <-> UDP + CMP + H+ | cytosol | 2.7.1.48 | 1423824_._3_._peg_._989 or 1423824_._3_._peg_._990 | -
Cytidine aminohydrolase | H2O + H+ + Cytidine -> NH3 + Uridine | cytosol | 3.5.4.5 | 1423824_._3_._peg_._1802 or 1423824_._3_._peg_._1103 | -
2',3'-Cyclic UMP 3'-nucleotidohydrolase | H2O + 2',3'-Cyclic UMP -> H+ + 3'-UMP | cytosol | 3.1.4.16 | 1423824_._3_._peg_._623 | -
UTP:L-glutamine amido-ligase (ADP-forming) | H2O + ATP + L-Glutamine + UTP -> ADP + Phosphate + L-Glutamate + CTP + 2 H+ | cytosol | 6.3.4.2 | 1423824_._3_._peg_._1426 or 1423824_._3_._peg_._662 | -
2'-Deoxyuridine 5'-triphosphate:oxydized-thioredoxin 2'-oxidoreductase | CTP + trdrd -> H2O + dCTP + trdox | cytosol | 1.17.4.2 | 1423824_._3_._peg_._1877 | -
NADPH:oxidized-thioredoxin oxidoreductase | NADPH + H+ + trdox <-> NADP + trdrd | cytosol | 1.6.4.5, 1.8.1.9 | 1423824_._3_._peg_._40 or 1423824_._3_._peg_._745 | -
2'-Deoxyuridine 5'-triphosphate:oxydized-thioredoxin 2'-oxidoreductase | UTP + trdrd -> H2O + dUTP + trdox | cytosol | 1.17.4.2 | 1423824_._3_._peg_._1877 | -
dUTP nucleotidohydrolase | H2O + dUTP -> PPi + 2 H+ + dUMP | cytosol | 3.6.1.19, 3.6.1.23 | 1423824_._3_._peg_._1705 or 1423824_._3_._peg_._15 | -
UTP:ammonia ligase(ADP-forming) | ATP + NH3 + UTP <-> ADP + Phosphate + CTP + 2 H+ | cytosol | 6.3.4.2 | 1423824_._3_._peg_._1426 or 1423824_._3_._peg_._662 | -
hydrogen-carbonate:L-glutamine amido-ligase (ADP-forming, carbamate-phosphorylating) | H2O + 2 ATP + L-Glutamine + H2CO3 -> 2 ADP + Phosphate + L-Glutamate + 2 H+ + Carbamoylphosphate | cytosol | 6.3.5.5 | (1423824_._3_._peg_._148 or 1423824_._3_._peg_._1518 or 1423824_._3_._peg_._1547 or 1423824_._3_._peg_._488) and (1423824_._3_._peg_._1519 or 1423824_._3_._peg_._1546 or 1423824_._3_._peg_._489) | -
Carbamoyl-phosphate:L-aspartate carbamoyltransferase | L-Aspartate + Carbamoylphosphate -> Phosphate + H+ + N-Carbamoyl-L-aspartate | cytosol | 2.1.3.2 | 1423824_._3_._peg_._1503 or 1423824_._3_._peg_._1544 | -

Subsystem: Pyrimidine metabolism